Taurine and hypotaurine metabolism in Rhodopseudomonas palustris (strain BisB18)
Subsystem of Path2Models BMID000000140581, a genome-scale metabolic model of Rhodopseudomonas palustris (strain BisB18). It holds 5 reactions and 26 genes.
The model assigns no subsystems; reactions are grouped by the KEGG pathway of their KEGG reaction, so a group may be only a fragment of its pathway. Arrows are two-way because the pipeline did not curate directions.

reaction | equation | compartment | EC | gene rule | PMID
acetyl-CoA:phosphate acetyltransferase | CoA + acetyl phosphate(2-) ⇌ acetyl-CoA(4-) + phosphate | intracellular | 2.3.1.8 | RPC_0834 or RPC_2007 or MetaCyc_GH3E_653_MONOMER or MetaCyc_GH3E_846_MONOMER or MetaCyc_GH3E_1092_MONOMER or MetaCyc_GH3E_2032_MONOMER | -
(5-L-glutamyl)-peptide:taurine 5-glutamyltransferase | taurine + (5-L-Glutamyl)-peptide ⇌ a peptide + 5-Glutamyl-taurine | intracellular | 2.3.2.2 | RPC_0021 or RPC_1352 or RPC_2965 | -
ATP:acetate phosphotransferase | acetyl phosphate(2-) + ADP ⇌ acetate + ATP | intracellular | 2.7.2.1, 2.7.2.15 | RPC_0642 or RPC_0833 or RPC_1078 or RPC_1180 or RPC_2006 or RPC_3806 or MetaCyc_GH3E_652_MONOMER or MetaCyc_GH3E_845_MONOMER or MetaCyc_GH3E_1091_MONOMER or MetaCyc_GH3E_1194_MONOMER or MetaCyc_GH3E_2031_MONOMER or MetaCyc_GH3E_3860_MONOMER | -
L-glutamate:NAD+ oxidoreductase (deaminating) | H2O + NAD(+) + L-glutamate ⇌ H(+) + NADH(2-) + NH4(+) + 2-oxoglutarate | intracellular | 1.4.1.2, 1.4.1.3, 1.4.1.4 | RPC_0703 or RPC_0760 or RPC_0761 or RPC_4122 | -
L-Alanine:NAD+ oxidoreductase (deaminating) | H2O + L-alanine zwitterion + NAD(+) ⇌ H(+) + NADH(2-) + NH4(+) + pyruvate | intracellular | 1.4.1.1 | RPC_4689 | -

Genes: RPC_0834, RPC_2007, MetaCyc_GH3E_653_MONOMER, MetaCyc_GH3E_846_MONOMER, MetaCyc_GH3E_1092_MONOMER, MetaCyc_GH3E_2032_MONOMER, RPC_0021, RPC_1352, RPC_2965, RPC_0642, RPC_0833, RPC_1078, RPC_1180, RPC_2006, RPC_3806, MetaCyc_GH3E_652_MONOMER, MetaCyc_GH3E_845_MONOMER, MetaCyc_GH3E_1091_MONOMER, MetaCyc_GH3E_1194_MONOMER, MetaCyc_GH3E_2031_MONOMER, MetaCyc_GH3E_3860_MONOMER, RPC_0703, RPC_0760, RPC_0761, RPC_4122, RPC_4689